Monoterpenoid biosynthesis in Yersinia kristensenii
Subsystem of 28152.31 (emmamglass/ProbioticsAndWomensHealth), a genome-scale metabolic model of Yersinia kristensenii. It holds 6 reactions and 2 genes.
The model file names no subsystems; reactions are grouped by the subsystem or pathway that their identifiers have in BiGG, VMH, KEGG or MetaCyc, so a group may be only a fragment of its pathway.
Identifiers like sur:STAUR_6105 are KEGG genes, often of other species, which seem to stand in for this genome's matching genes.

1. (-)-Limonene,NADPH:oxygen oxidoreductase (6-hydroxylating), EC 1.14.13.48
   NADPH + O2 + H+ + Limonene -> (-)-trans-Carveol + H2O + NADP  (cytosol)
   Genes: ag:AAC25032

2. Carveol Dehydrogenase, EC 1.1.1.243
   NADP + (-)-trans-Carveol <-> Carvol + NADPH + H+  (cytosol)
   Genes: ag:AAC25032

3. (-)-Limonene,NADPH:oxygen oxidoreductase (7-hydroxylating), EC 1.14.13.49
   NADPH + O2 + H+ + Limonene -> Perillyl alcohol + H2O + NADP  (cytosol)
   Genes: ag:AAC25032

4. (+)-linalool,NADH:oxygen oxidoreductase (8-hydroxylating), EC 1.14.13.151
   (+)-Linalool + NADH + O2 + H+ -> (E)-3,7-Dimethylocta-1,6-diene-3,8-diol + H2O + NAD  (cytosol)
   Genes: sur:STAUR_6105

5. 8-hydroxylinalool,NADH:oxygen 8-oxidoreductase, EC 1.14.13.-, 1.14.13.151
   NADH + O2 + H+ + (E)-3,7-Dimethylocta-1,6-diene-3,8-diol -> (2E)-6-hydroxy-2,6-dimethylocta-2,7-dienal + 2 H2O + NAD  (cytosol)
   Genes: sur:STAUR_6105

6. (-)-linalool,NADH:oxygen oxidoreductase (8-hydroxylating), EC 1.14.13.151
   (-)-3,7-dimethyl-1,6-octadien-3-ol + NADH + O2 + H+ -> H2O + NAD + (E)-3,7-Dimethylocta-1,6-diene-3,8-diol  (cytosol)
   Genes: sur:STAUR_6105